# Cardiolipin Biosynthesis CL(14:0/i-16:0/i-19:0/i-19:0) (SMP0203776)

Organism: Homo sapiens
Category: Metabolite Pathway / Metabolic

## Summary
Cardiolipin (CL) is an important component of the inner mitochondrial membrane where it constitutes about 20% of the total lipid composition. It is essential for the optimal function of numerous enzymes that are involved in mitochondrial energy metabolism (Wikipedia). Cardiolipin biosynthesis occurs mainly in the mitochondria, but there also exists an alternative synthesis route for CDP-diacylglycerol that takes place in the endoplasmic reticulum. This second route may supplement this pathway. All membrane-localized enzymes are coloured dark green in the image. First, dihydroxyacetone phosphate (or glycerone phosphate) from glycolysis is used by the cytosolic enzyme glycerol-3-phosphate dehydrogenase [NAD(+)] to synthesize sn-glycerol 3-phosphate. Second, the mitochondrial outer membrane enzyme glycerol-3-phosphate acyltransferase esterifies an acyl-group to the sn-1 position of sn-glycerol 3-phosphate to form 1-acyl-sn-glycerol 3-phosphate (lysophosphatidic acid or LPA). Third, the enzyme 1-acyl-sn-glycerol-3-phosphate acyltransferase converts LPA into phosphatidic acid (PA or 1,2-diacyl-sn-glycerol 3-phosphate) by esterifying an acyl-group to the sn-2 position of the glycerol backbone. PA is then transferred to the inner mitochondrial membrane to continue cardiolipin synthesis. Fourth, magnesium-dependent phosphatidate cytidylyltransferase catalyzes the conversion of PA into CDP-diacylglycerol. Fifth, CDP-diacylglycerol--glycerol-3-phosphate 3-phosphatidyltransferase synthesizes phosphatidylglycerophosphate (PGP). Sixth, phosphatidylglycerophosphatase and protein-tyrosine phosphatase dephosphorylates PGP to form phosphatidylglycerol (PG). Last, cardiolipin synthase catalyzes the synthesis of cardiolipin by transferring a phosphatidyl group from a second CDP-diacylglycerol to PG. It requires a divalent metal cation cofactor.

## Reactions among these elements
1. Dihydroxyacetone phosphate + NADH => Glycerol 3-phosphate + NAD; catalyst: Glycerol-3-phosphate dehydrogenase [NAD(+)], cytoplasmic (GPD1)
2. Tetradecanoyl-CoA  + Glycerol 3-phosphate => Coenzyme A + LysoPA(14:0/0:0); catalyst: Glycerol-3-phosphate acyltransferase (GPAM), glycerol-3-phosphate acyltransferase

## Proteins
Glycerol-3-phosphate dehydrogenase [NAD(+)], cytoplasmic (GPD1, P21695); 1-Acyl-sn-glycerol-3-phosphate acyltransferase epsilon (AGPAT5, Q9NUQ2); Phosphatidate cytidylyltransferase 2 (CDS2, O95674); CDP-diacylglycerol--glycerol-3-phosphate 3-phosphatidyltransferase, mitochondrial (PGS1, Q32NB8); Phosphatidylglycerophosphatase and protein-tyrosine phosphatase 1 (PTPMT1, Q8WUK0); Cardiolipin synthase (CRLS1, Q9UJA2); Glycerol-3-phosphate acyltransferase

## Genes in the diagram
GPAM

## Metabolites
CDP-DG(i-19:0/i-19:0); Coenzyme A; Cytidine monophosphate; Cytidine triphosphate; Dihydroxyacetone phosphate; Glycerol 3-phosphate; Hydrogen Ion; Isohexadecanoyl-CoA; LysoPA(14:0/0:0); NAD; NADH; PG(16:0/16:0); Phosphate; Pyrophosphate; Tetradecanoyl-CoA ; Water

## References
PMID 16678169, PMID 21173190, PMID 22409430, PMID 18238778, PMID 16460752, PMID 24549054, PMID 7772607, PMID 14702039, PMID 17974005